One subsystem of AGORA2 Escherichia coli 99 1753, a genome-scale metabolic model of Escherichia coli 99 1753, version 2.01: 29 reactions and 32 genes.

1. 4-amino-4-deoxychorismate synthase, EC 2.6.1.85
   chorismate + L-glutamine -> 4-amino-4-deoxychorismate + L-glutamate  (cytosol)
   Genes: 1005440.3.2365_22.peg or 1005440.3.3985_21.peg

2. 4-aminobenzoate synthase, EC 4.1.3.38
   4-amino-4-deoxychorismate -> 4-Aminobenzoate + H+ + Pyruvate  (cytosol)
   Genes: 1005440.3.1538.peg

3. dihydropteroate synthase, EC 2.5.1.15
   2-Amino-4-hydroxy-6-hydroxymethyl-7,8-dihydropteridine + 4-Aminobenzoate -> Dihydropteroate + H2O  (cytosol)
   Genes: (WP_000764731.1 or BB95_RS05745) or WP_000445231.1

4. dihydrofolate synthase, EC 6.3.2.12
   ATP + Dihydropteroate + L-glutamate -> ADP + 7,8-Dihydrofolate + H+ + phosphate  (cytosol)
   Genes: 1005440.3.2974_11_19.peg

5. dihydrofolate reductase, EC 1.5.1.3
   7,8-Dihydrofolate + NADP+ <-> Folate + NADPH  (cytosol)
   Genes: BB95_RS13710 or (WP_000624372.1 or BB95_RS22695)

6. Dihydrofolate Reductase, EC 1.5.1.3
   7,8-Dihydrofolate + H+ + NADPH <-> NADP+ + 5,6,7,8-Tetrahydrofolate  (cytosol)
   Genes: 1005440.3.163_12.peg

7. 5-Formyltetrahydrofolate:L-glutamate N-formiminotransferase
   5-formyltetrahydrofolate(2-) + L-glutamate <-> H+ + N-Formyl-L-glutamate + 5,6,7,8-Tetrahydrofolate  (cytosol)
   Genes: WP_000004459.1 or BB95_RS01930

8. TetrahydrofolateL-glutamate gamma-ligase (ADP-forming), EC 6.3.2.17
   ATP + L-glutamate + 5,6,7,8-Tetrahydrofolate -> ADP + H+ + phosphate + Tetrahydrofolyl-[Glu](2)  (cytosol)
   Genes: 1005440.3.2974_11_19.peg

9. Glutamate formiminotransferase (EC 2.1.2.5) @ Glutamate formyltransferase
   5-Formiminotetrahydrofolate + L-glutamate <-> N-Formimidoyl-L-glutamate + H+ + 5,6,7,8-Tetrahydrofolate  (cytosol)
   Genes: WP_000004459.1 or BB95_RS01930

10. Glycine Cleavage System, EC 2.1.2.10
   Glycine + NAD+ + 5,6,7,8-Tetrahydrofolate -> CO2 + 5,10-Methylenetetrahydrofolate + NADH + Ammonium  (cytosol)
   Genes: WP_001028610.1 or BB95_RS08850

11. methylenetetrahydrofolate reductase NADPH2, EC 1.5.1.20
   5-Methyltetrahydrofolate + NADP+ <-> 2 H+ + 5,10-Methylenetetrahydrofolate + NADPH  (cytosol)
   Genes: WP_001008791.1 or BB95_RS23175

12. Methylenetetrahydrofolate Dehydrogenase (NADP), EC 1.5.1.5
   5,10-Methylenetetrahydrofolate + NADP+ <-> 5,10-Methenyltetrahydrofolate + NADPH  (cytosol)
   Genes: BB95_RS20155 and BB95_RS20155

13. aminomethyltransferase
   5-formyltetrahydrofolate(2-) + H+ <-> H2O + 5,10-Methenyltetrahydrofolate  (cytosol)
   Genes: BB95_RS08850 or WP_001028610.1

14. Methenyltetrahydrofolate Cyclohydrolase, EC 3.5.4.9
   H2O + 5,10-Methenyltetrahydrofolate <-> 10-Formyltetrahydrofolate + H+  (cytosol)
   Genes: BB95_RS20155 and BB95_RS20155

15. Folylpolyglutamate Synthetase (10Fthf), EC 6.3.2.17
   10-Formyltetrahydrofolate + ATP + 4 L-glutamate -> 10-formyltetrahydrofolate-[Glu](5) + ADP + 3 H2O + H+ + phosphate  (cytosol)
   Genes: BB95_RS09850 and BB95_RS09850

16. formyltetrahydrofolate deformylase, EC 3.5.1.10
   10-Formyltetrahydrofolate + H2O -> Formate + H+ + 5,6,7,8-Tetrahydrofolate  (cytosol)
   Genes: WP_000555853.1 or BB95_RS15620

17. rxn03005
   N2-Formyl-N1-(5-phospho-D-ribosyl)glycinamide + 2 H+ + 5,6,7,8-Tetrahydrofolate <-> N1-(5-Phospho-D-ribosyl)glycinamide + H2O + 5,10-Methenyltetrahydrofolate  (cytosol)
   Genes: WP_001028610.1 or BB95_RS08850

18. dihydropteroate synthase, EC 2.5.1.15
   2-Amino-4-hydroxy-6-hydroxymethyl-7,8-dihydropteridine diphosphate + 4-Aminobenzoate -> Dihydropteroate + Diphosphate  (cytosol)
   Genes: 1005440.3.3861.peg

19. alkaline phosphatase (Dihydroneopterin), EC 3.1.3.1
   7,8-dihydroneopterin 3-triphosphate(4-) + 3 H2O -> Dihydroneopterin + 2 H+ + 3 phosphate  (cytosol)
   Genes: BB95_RS20910 or WP_001301493.1

20. dihydroneopterin aldolase, EC 4.1.2.25
   Dihydroneopterin -> 2-Amino-4-hydroxy-6-hydroxymethyl-7,8-dihydropteridine + glycolaldehyde  (cytosol)
   Genes: 1005440.3.3738_7.peg

21. 2-amino-4-hydroxy-6-hydroxymethyldihydropteridine diphosphokinase, EC 2.7.6.3
   2-Amino-4-hydroxy-6-hydroxymethyl-7,8-dihydropteridine + ATP -> 2-Amino-4-hydroxy-6-hydroxymethyl-7,8-dihydropteridine diphosphate + AMP + H+  (cytosol)
   Genes: 1005440.3.258.peg

22. Meso-diaminopimelate D-dehydrogenase, EC 1.4.1.16
   meso-2,6-Diaminoheptanedioate + H2O + NADP+ <-> H+ + L-2-Amino-6-oxopimelate + NADPH + Ammonium  (cytosol)
   Genes: 1005440.3.3526.peg

23. Dihydroneopterin triphosphate pyrophosphatase, EC 3.6.1.-
   7,8-dihydroneopterin 3-triphosphate(4-) + H2O -> Dihydroneopterin monophosphate + H+ + Diphosphate  (cytosol)

24. Dihydroneopterin monophosphate dephosphorylase, EC 3.6.1.-
   Dihydroneopterin monophosphate + H2O -> Dihydroneopterin + phosphate  (cytosol)

25. 5-Formethyltetrahydrofolate Cyclo-Ligase, EC 6.3.3.2
   5-formyltetrahydrofolate(2-) + ATP -> ADP + 5,10-Methenyltetrahydrofolate + phosphate  (cytosol)
   Genes: WP_000192748.1 or BB95_RS06975

26. GTP 7, 8-8, 9-Dihydrolase, EC 3.5.4.16
   GTP + H2O -> Formamidopyrimidine nucleoside triphosphate  (cytosol)
   Genes: BB95_RS10680 or (WP_001065705.1 or BB95_RS03480)

27. Formamidopyrimidine Nucleoside Triphosphate 7, 8-8, 9-Dihydrolase, EC 3.5.4.16
   Formamidopyrimidine nucleoside triphosphate + H2O -> 2,5-Diaminopyrimidine nucleoside triphosphate + Formate + H+  (cytosol)
   Genes: BB95_RS10680 or (BB95_RS03480 or WP_001065705.1)

28. GTP 7, 8-8, 9-Dihydrolase, EC 3.5.4.16
   2,5-Diaminopyrimidine nucleoside triphosphate -> 2,5-Diamino-6-(5-triphosphoryl-3,4-trihydroxy-2-oxopentyl)- amino-4-oxopyrimidine  (cytosol)
   Genes: BB95_RS10680 or (BB95_RS03480 or WP_001065705.1)

29. 2-Amino-4-Hydroxy-6- (Erythro-1, 2, 3-Trihydroxypropyl) Dihydropteridine Triphosphate 7, 8-8, 9-Dihydrolase, EC 3.5.4.16
   7,8-dihydroneopterin 3-triphosphate(4-) + H2O -> 2,5-Diamino-6-(5-triphosphoryl-3,4-trihydroxy-2-oxopentyl)- amino-4-oxopyrimidine  (cytosol)
   Genes: BB95_RS10680 or (BB95_RS03480 or WP_001065705.1)

Genes: WP_000004459.1, BB95_RS01930, 1005440.3.1538.peg, 1005440.3.2365_22.peg, 1005440.3.3985_21.peg, BB95_RS20910, WP_001301493.1, 1005440.3.3526.peg, BB95_RS13710, WP_000624372.1, BB95_RS22695, 1005440.3.163_12.peg, 1005440.3.2974_11_19.peg, 1005440.3.3738_7.peg, WP_000764731.1, BB95_RS05745, WP_000445231.1, 1005440.3.3861.peg, BB95_RS08850, WP_001028610.1, BB95_RS09850, WP_000192748.1, BB95_RS06975, WP_000555853.1, BB95_RS15620, 1005440.3.258.peg, WP_001008791.1, BB95_RS23175, BB95_RS20155, BB95_RS10680, WP_001065705.1, BB95_RS03480

Subsystem: Folate metabolism